Vitamin B6 metabolism in an organism or community that the file does not name
Subsystem of SRR9205995.asm1 (Gibbons-Lab/2021_microbiome_course_data), a genome-scale metabolic model of an organism or community that the file does not name. It holds 3 reactions and 2 genes.
The model file names no subsystems; reactions are grouped by the subsystem or pathway that their identifiers have in BiGG, VMH, KEGG or MetaCyc, so a group may be only a fragment of its pathway.

- Pyridoxamine + Pyruvate ⇌ L-Alanine + Pyridoxal in the cytosol. Pyridoxamine-pyruvic transaminase, no gene assigned.
- H+ + NADPH + Pyridoxal → NADP+ + Pyridoxine in the cytosol. Pyridoxine:NADP+ 4-oxidoreductase (EC 1.1.1.65), encoded by k141_6_18.
- O2 + Pyridoxine → Hydrogen peroxide + Pyridoxal in the cytosol. Pyridoxine oxidase (EC 1.1.3.12, 1.4.3.5), encoded by k141_14_23.

Genes: k141_14_23, k141_6_18